Path2Models BMID000000140614: Glycolysis / Gluconeogenesis
Organism: Lactobacillus brevis (strain ATCC 367 / JCM 1170)
40 reactions and 53 genes.
The model assigns no subsystems; reactions are grouped by the KEGG pathway of their KEGG reaction, so a group may be only a fragment of its pathway. Arrows are two-way because the pipeline did not curate directions.

- H2O + arbutin 6-phosphate <=> hydroquinone + beta-D-glucose 6-phosphate(2-) in the intracellular. Arbutin 6-phosphate glucohydrolase (EC 3.2.1.86), encoded by LVIS_0465 or MetaCyc_GJ8S_465_MONOMER.
- beta-D-fructofuranose 6-phosphate(2-) <=> beta-D-glucose 6-phosphate(2-) in the intracellular. D-glucose-6-phosphate aldose-ketose-isomerase (EC 5.3.1.9), encoded by LVIS_1312 or MetaCyc_GJ8S_1312_MONOMER.
- H(+) + beta-D-glucose 6-phosphate(2-) + ADP <=> beta-D-glucose + ATP in the intracellular. ATP:beta-D-glucose 6-phosphotransferase (EC 2.7.1.1, 2.7.1.2), encoded by LVIS_0996 or MetaCyc_GJ8S_996_MONOMER.
- beta-D-glucose <=> alpha-D-glucose in the intracellular. D-glucose 1-epimerase (EC 5.1.3.3), encoded by LVIS_1908.
- H(+) + alpha-D-glucose 6-phosphate(2-) + ADP <=> ATP + alpha-D-glucose in the intracellular. ATP:alpha-D-glucose 6-phosphotransferase (EC 2.7.1.1, 2.7.1.2), encoded by LVIS_0996.
- H2O + alpha-D-glucose 6-phosphate(2-) <=> phosphate + alpha-D-glucose in the intracellular. alpha-D-Glucose 6-phosphate phosphohydrolase (EC 3.1.3.9), encoded by LVIS_0996.
- an oligophosphate + alpha-D-glucose <=> an oligophosphate + alpha-D-glucose 6-phosphate(2-) in the intracellular. Polyphosphate:D-glucose 6-phosphotransferase (EC 2.7.1.63), encoded by LVIS_0996.
- beta-D-glucose + an oligophosphate <=> an oligophosphate + beta-D-glucose 6-phosphate(2-) in the intracellular. Polyphosphate:D-glucose 6-phosphotransferase (EC 2.7.1.63), encoded by LVIS_0996.
- alpha-D-glucose 6-phosphate(2-) <=> beta-D-glucose 6-phosphate(2-) in the intracellular. alpha-D-Glucose 6-phosphate ketol-isomerase (EC 5.1.3.15, 5.3.1.9), encoded by LVIS_1312.
- H2O + salicin-6-phosphate <=> salicyl alcohol + beta-D-glucose 6-phosphate(2-) in the intracellular. Salicin 6-phosphate glucohydrolase (EC 3.2.1.86), encoded by LVIS_0465 or MetaCyc_GJ8S_465_MONOMER.
- H(+) + AMP + beta-D-glucose 6-phosphate(2-) <=> beta-D-glucose + ADP in the intracellular. ADP:D-glucose 6-phosphotransferase (EC 2.7.1.147), encoded by LVIS_0996.
- beta-D-fructofuranose 6-phosphate(2-) <=> alpha-D-glucose 6-phosphate(2-) in the intracellular. alpha-D-Glucose 6-phosphate ketol-isomerase (EC 5.3.1.9), encoded by LVIS_1312 or MetaCyc_GJ8S_1312_MONOMER.
- alpha-D-glucose 6-phosphate(2-) <=> alpha-D-glucose 1-phosphate(2-) in the intracellular. alpha-D-Glucose 1-phosphate 1,6-phosphomutase (EC 5.4.2.10, 5.4.2.2, 5.4.2.5, 5.4.2.6, 5.4.2.8), encoded by LVIS_1907 or MetaCyc_GJ8S_1907_MONOMER.
- H(+) + AMP + alpha-D-glucose 6-phosphate(2-) <=> ADP + alpha-D-glucose in the intracellular. ADP:D-glucose 6-phosphotransferase (EC 2.7.1.147), encoded by LVIS_0996.
- H(+) + NADPH + acetaldehyde <=> ethanol + NADP(+) in the intracellular. Ethanol:NADP+ oxidoreductase (EC 1.1.1.1, 1.1.1.184, 1.1.1.191, 1.1.1.2, 1.1.1.21, 1.1.1.215, 1.1.1.263, 1.1.1.265, 1.1.1.283, 1.1.1.71, 1.1.1.72, 1.1.1.79, 1.1.1.91), encoded by LVIS_0119 or LVIS_0254 or LVIS_0869.
- H(+) + NADH(2-) + acetaldehyde <=> ethanol + NAD(+) in the intracellular. ethanol:NAD+ oxidoreductase (EC 1.1.1.1, 1.1.1.6, 1.1.1.71, 1.1.1.78), encoded by LVIS_0119 or LVIS_0254 or LVIS_0869 or MetaCyc_GJ8S_119_MONOMER or MetaCyc_GJ8S_254_MONOMER or MetaCyc_GJ8S_1019_MONOMER.
- 2 H(+) + 2 ferrocytochrome c + acetaldehyde <=> 2 ferricytochrome c + ethanol in the intracellular. ethanol:cytochrome c oxidoreductase (EC 1.1.2.8), encoded by LVIS_0119 or LVIS_0254 or LVIS_0869.
- 2 H(+) + 2 a reduced cytochrome cL + acetaldehyde <=> ethanol + 2 Cytochrome cL in the intracellular. ethanol:cytochrome c oxidoreductase (EC 1.1.2.7), encoded by LVIS_0119 or LVIS_0254 or LVIS_0869.
- H(+) + NADH(2-) + pyruvate <=> (S)-lactate + NAD(+) in the intracellular. (S)-Lactate:NAD+ oxidoreductase (EC 1.1.1.27), encoded by LVIS_0514 or MetaCyc_GJ8S_201_MONOMER or MetaCyc_GJ8S_514_MONOMER or MetaCyc_GJ8S_1406_MONOMER.
- H(+) + NADH(2-) + 3-phosphonato-D-glyceroyl phosphate(4-) <=> D-glyceraldehyde 3-phosphate + NAD(+) + phosphate in the intracellular. D-glyceraldehyde-3-phosphate:NAD+ oxidoreductase (phosphorylating) (EC 1.2.1.12, 1.2.1.13, 1.2.1.59), encoded by LVIS_0661.
- glycerone phosphate <=> D-glyceraldehyde 3-phosphate in the intracellular. D-glyceraldehyde-3-phosphate aldose-ketose-isomerase (EC 5.3.1.1), encoded by LVIS_0663 or MetaCyc_GJ8S_663_MONOMER.
- H(+) + 3-phosphonato-D-glyceroyl phosphate(4-) + NADPH <=> NADP(+) + D-glyceraldehyde 3-phosphate + phosphate in the intracellular. D-glyceraldehyde-3-phosphate:NADP+ oxidoreductase (phosphorylating) (EC 1.2.1.13, 1.2.1.59), encoded by LVIS_0661 or MetaCyc_GJ8S_661_MONOMER.
- H2O + NADP(+) + D-glyceraldehyde 3-phosphate <=> 2 H(+) + 3-phospho-D-glycerate + NADPH in the intracellular. D-glyceraldehyde 3-phosphate:NADP+ oxidoreductase (EC 1.2.1.9), encoded by MetaCyc_GJ8S_661_MONOMER.
- 3-phospho-D-glycerate <=> 2-phospho-D-glycerate in the intracellular. 2-Phospho-D-glycerate 2,3-phosphomutase (EC 5.4.2.1, 5.4.2.4), encoded by LVIS_0570 or LVIS_1365 or LVIS_1433 or LVIS_1764 or LVIS_1811 or LVIS_2042 or LVIS_2169 or MetaCyc_GJ8S_141_MONOMER or MetaCyc_GJ8S_570_MONOMER or MetaCyc_GJ8S_1365_MONOMER or MetaCyc_GJ8S_1433_MONOMER or MetaCyc_GJ8S_1764_MONOMER or MetaCyc_GJ8S_1811_MONOMER or MetaCyc_GJ8S_2042_MONOMER or MetaCyc_GJ8S_2169_MONOMER.
- H2O + phosphoenolpyruvate <=> 2-phospho-D-glycerate in the intracellular. 2-phospho-D-glycerate hydro-lyase (phosphoenolpyruvate-forming) (EC 4.2.1.11), encoded by LVIS_0664 or MetaCyc_GJ8S_664_MONOMER.
- 3-phosphonato-D-glyceroyl phosphate(4-) + ADP <=> 3-phospho-D-glycerate + ATP in the intracellular. ATP:3-phospho-D-glycerate 1-phosphotransferase (EC 2.7.2.3), encoded by LVIS_0662 or MetaCyc_GJ8S_662_MONOMER.
- D-fructofuranose 1,6-bisphosphate(4-) <=> D-glyceraldehyde 3-phosphate + glycerone phosphate in the intracellular. D-fructose-1,6-bisphosphate D-glyceraldehyde-3-phosphate-lyase (glycerone-phosphate-forming) (EC 4.1.2.13), no gene assigned.
- H(+) + NADH(2-) + Enzyme N6-(lipoyl)lysine <=> dihydrolipoylprotein + NAD(+) in the intracellular. enzyme N6-(dihydrolipoyl)lysine:NAD+ oxidoreductase (EC 1.8.1.4), encoded by LVIS_1407 or LVIS_1408 or LVIS_1409 or LVIS_1410.
- dihydrolipoylprotein + acetyl-CoA(4-) <=> CoA + [Dihydrolipoyllysine-residue acetyltransferase] S-acetyldihydrolipoyllysine in the intracellular. acetyl-CoA:enzyme N6-(dihydrolipoyl)lysine S-acetyltransferase (EC 2.3.1.12), encoded by LVIS_1408 or LVIS_1407 or LVIS_1409 or LVIS_1410.
- H(+) + [Dihydrolipoyllysine-residue acetyltransferase] S-acetyldihydrolipoyllysine + Thiamine diphosphate <=> 2-Hydroxyethyl-ThPP + Enzyme N6-(lipoyl)lysine in the intracellular. R03270 (EC 1.2.4.1), encoded by LVIS_1409 or LVIS_1410 or LVIS_1407 or LVIS_1408.
- H(+) + H(+) + pyruvate + Thiamine diphosphate <=> CO(2) + 2-Hydroxyethyl-ThPP in the intracellular. pyruvate:thiamin diphosphate acetaldehydetransferase (decarboxylating) (EC 1.2.4.1, 2.2.1.6, 4.1.1.1), encoded by LVIS_1409 or LVIS_1410 or LVIS_0491 or LVIS_1407 or LVIS_1408.
- H(+) + CO(2) + reduced ferredoxin + acetyl-CoA(4-) <=> CoA + oxidized ferredoxin + pyruvate in the intracellular. pyruvate:ferredoxin 2-oxidoreductase (CoA-acetylating) (EC 1.2.7.-, 1.2.7.1), encoded by LVIS_1407 or LVIS_1408 or LVIS_1409 or LVIS_1410.
- pyruvate + ATP <=> H(+) + ADP + phosphoenolpyruvate in the intracellular. ATP:pyruvate 2-O-phosphotransferase (EC 2.7.1.40), encoded by LVIS_0765 or LVIS_1367 or MetaCyc_GJ8S_765_MONOMER.
- H(+) + oxaloacetate + GTP <=> CO(2) + GDP(2-) + phosphoenolpyruvate in the intracellular. GTP:oxaloacetate carboxy-lyase (adding GTP;phosphoenolpyruvate-forming) (EC 4.1.1.32), encoded by MetaCyc_GJ8S_1915_MONOMER.
- CO(2) + ADP + phosphoenolpyruvate <=> ATP + oxaloacetate in the intracellular. ATP:oxaloacetate carboxy-lyase (transphosphorylating;phosphoenolpyruvate-forming) (EC 4.1.1.49), encoded by MetaCyc_GJ8S_1915_MONOMER.
- H2O + acetaldehyde + NAD(+) <=> 2 H(+) + NADH(2-) + acetate in the intracellular. Acetaldehyde:NAD+ oxidoreductase (EC 1.17.1.4, 1.2.1.18, 1.2.1.19, 1.2.1.21, 1.2.1.22, 1.2.1.24, 1.2.1.28, 1.2.1.3, 1.2.1.31, 1.2.1.32, 1.2.1.36, 1.2.1.39, 1.2.1.41, 1.2.1.46, 1.2.1.47, 1.2.1.48, 1.2.1.5, 1.2.1.69, 1.2.1.8, 1.5.1.12), encoded by MetaCyc_GJ8S_323_MONOMER.
- diphosphate(3-) + AMP + acetyl-CoA(4-) <=> CoA + acetate + ATP in the intracellular. Acetate:CoA ligase (AMP-forming) (EC 6.2.1.1), no gene assigned.
- H2O + D-fructofuranose 1,6-bisphosphate(4-) <=> beta-D-fructofuranose 6-phosphate(2-) + phosphate in the intracellular. D-Fructose-1,6-bisphosphate 1-phosphohydrolase (EC 3.1.3.11), encoded by MetaCyc_GJ8S_1404_MONOMER.
- H(+) + D-fructofuranose 1,6-bisphosphate(4-) + ADP <=> ATP + beta-D-fructofuranose 6-phosphate(2-) in the intracellular. ATP:D-fructose-6-phosphate 1-phosphotransferase (EC 2.7.1.11), no gene assigned.
- H(+) + 2,3-bisphosphonato-D-glycerate(5-) <=> 3-phosphonato-D-glyceroyl phosphate(4-) in the intracellular. 3-phospho-D-glycerate 1,2-phosphomutase (EC 5.4.2.1, 5.4.2.4), encoded by MetaCyc_GJ8S_2042_MONOMER.

Genes: LVIS_0119, LVIS_0254, LVIS_0869, MetaCyc_GJ8S_119_MONOMER, MetaCyc_GJ8S_254_MONOMER, MetaCyc_GJ8S_1019_MONOMER, LVIS_1409, LVIS_1410, LVIS_0491, LVIS_1407, LVIS_1408, LVIS_0514, MetaCyc_GJ8S_201_MONOMER, MetaCyc_GJ8S_514_MONOMER, MetaCyc_GJ8S_1406_MONOMER, LVIS_0765, LVIS_1367, MetaCyc_GJ8S_765_MONOMER, LVIS_0664, MetaCyc_GJ8S_664_MONOMER, LVIS_0570, LVIS_1365, LVIS_1433, LVIS_1764, LVIS_1811, LVIS_2042, LVIS_2169, MetaCyc_GJ8S_141_MONOMER, MetaCyc_GJ8S_570_MONOMER, MetaCyc_GJ8S_1365_MONOMER, MetaCyc_GJ8S_1433_MONOMER, MetaCyc_GJ8S_1764_MONOMER, MetaCyc_GJ8S_1811_MONOMER, MetaCyc_GJ8S_2042_MONOMER, MetaCyc_GJ8S_2169_MONOMER, LVIS_0661, LVIS_0663, MetaCyc_GJ8S_663_MONOMER, LVIS_1312, MetaCyc_GJ8S_1312_MONOMER, LVIS_1907, MetaCyc_GJ8S_1907_MONOMER, LVIS_0996, MetaCyc_GJ8S_996_MONOMER, LVIS_1908, LVIS_0662, MetaCyc_GJ8S_662_MONOMER, LVIS_0465, MetaCyc_GJ8S_465_MONOMER, MetaCyc_GJ8S_661_MONOMER, MetaCyc_GJ8S_1404_MONOMER, MetaCyc_GJ8S_1915_MONOMER, MetaCyc_GJ8S_323_MONOMER